Pyrimidine metabolism in Methanococcus maripaludis X1
Subsystem of Path2Models BMID000000141136, a genome-scale metabolic model of Methanococcus maripaludis X1. It holds 46 reactions and 63 genes.
The model assigns no subsystems; reactions are grouped by the KEGG pathway of their KEGG reaction, so a group may be only a fragment of its pathway. Arrows are two-way because the pipeline did not curate directions.

1. ATP:UMP phosphotransferase (MNXR56029_i), EC 2.7.4.14, 2.7.4.22, 2.7.4.25, 2.7.4.4
   UDP + ADP <=> ATP + UMP(2-)  (intracellular)
   Genes: pyrH or cmk or MetaCyc_GH1C_1558_MONOMER or MetaCyc_GH1C_1811_MONOMER or MetaCyc_GH1C_411_MONOMER or MetaCyc_GH1C_679_MONOMER
   KEGG R00158

2. UMP:diphosphate phospho-alpha-D-ribosyltransferase (MNXR56037_i), EC 2.4.2.9
   uracil + 5-phosphoribosyl diphosphate <=> diphosphate(3-) + UMP(2-)  (intracellular)
   Genes: upp or MetaCyc_GH1C_584_MONOMER
   KEGG R00966

3. Orotidine-5'-phosphate:diphosphate phospho-alpha-D-ribosyl-transferase (MNXR55810_i), EC 2.4.2.10
   orotate + 5-phosphoribosyl diphosphate <=> diphosphate(3-) + orotidine 5'-phosphate(3-)  (intracellular)
   Genes: GYY_RS00440 or pyrE or MetaCyc_GH1C_1653_MONOMER
   KEGG R01870

4. orotidine-5'-phosphate carboxy-lyase (UMP-forming) (MNXR3967_i), EC 4.1.1.23
   H(+) + orotidine 5'-phosphate(3-) <=> CO(2) + UMP(2-)  (intracellular)
   Genes: pyrF or MetaCyc_GH1C_704_MONOMER
   KEGG R00965

5. Uridine 5'-monophosphate phosphohydrolase (MNXR3875_i), EC 3.1.3.1, 3.1.3.2, 3.1.3.25, 3.1.3.31, 3.1.3.5, 3.1.4.16
   H2O + UMP(2-) <=> uridine + phosphate  (intracellular)
   Genes: surE
   KEGG R00963

6. GTP:uridine 5'-phosphotransferase (MNXR56043_i), EC 2.7.1.48
   H(+) + uridine + GTP <=> H(+) + GDP(2-) + UMP(2-)  (intracellular)
   KEGG R00968

7. GTP:cytidine 5'-phosphotransferase (MNXR55181_i), EC 2.7.1.-, 2.7.1.48
   H(+) + cytidine + GTP <=> H(+) + GDP(2-) + CMP  (intracellular)
   KEGG R00517

8. Uridine triphosphate pyrophosphohydrolase (MNXR3903_i), EC 3.1.3.31, 3.1.4.1, 3.6.1.19, 3.6.1.23, 3.6.1.8, 3.6.1.9
   H(+) + diphosphate(3-) + UMP(2-) <=> UTP (3-) + H2O  (intracellular)
   Genes: GYY_RS01155
   KEGG R00662

9. UTP:RNA uridylyltransferase (MNXR59158_i), EC 2.7.7.48, 2.7.7.52, 2.7.7.6
   diphosphate(3-) + A 3'-phosphopolynucleotide <=> UTP (3-) + A 3'-phosphopolynucleotide  (intracellular)
   Genes: GYY_RS00505 or GYY_RS01325 or GYY_RS01385 or GYY_RS02320 or spt4 or GYY_RS07290 or GYY_RS07310 or GYY_RS07320 or GYY_RS07485 or GYY_RS07490 or rpoB or rpoA1 or rpoA2 or GYY_RS07820
   KEGG R00443

10. CTP:RNA cytidylyltransferase (DNA-directed) (MNXR59157_i), EC 2.7.7.48, 2.7.7.6
   A 3'-phosphopolynucleotide + CTP(3-) <=> diphosphate(3-) + A 3'-phosphopolynucleotide  (intracellular)
   Genes: GYY_RS00505 or GYY_RS01325 or GYY_RS01385 or GYY_RS02320 or spt4 or GYY_RS07290 or GYY_RS07310 or GYY_RS07320 or GYY_RS07485 or GYY_RS07490 or rpoB or rpoA1 or rpoA2 or GYY_RS07820
   KEGG R00442

11. Deoxycytidine triphosphate:DNA deoxynucleotidyltransferase (DNA-directed) (MNXR14584_i), EC 2.7.7.7
   diphosphate(3-) + DNA <=> dCTP(3-) + DNA  (intracellular)
   Genes: GYY_RS00055 or GYY_RS00060 or polC or pol
   KEGG R00377

12. 2'-Deoxyuridine 5'-triphosphate:oxydized-thioredoxin 2'-oxidoreductase (MNXR4649_i), EC 1.17.4.2
   thioredoxin + CTP(3-) <=> thioredoxin disulfide + H2O + dCTP(3-)  (intracellular)
   Genes: nrdD
   KEGG R02022

13. ATP:dCDP phosphotransferase (MNXR55764_i), EC 2.7.4.6
   H(+) + ATP + dCDP <=> dCTP(3-) + ADP  (intracellular)
   Genes: GYY_RS01500 or MetaCyc_GH1C_301_MONOMER
   KEGG R02326

14. dCTP aminohydrolase (MNXR1475_i), EC 3.5.4.13, 3.5.4.14
   H(+) + H2O + dCTP(3-) <=> NH4(+) + dUTP(3-)  (intracellular)
   Genes: dcd or MetaCyc_GH1C_1586_MONOMER
   KEGG R02325

15. 2'-Deoxyuridine 5'-triphosphate:oxydized-thioredoxin 2'-oxidoreductase (MNXR4651_i), EC 1.17.4.2
   thioredoxin disulfide + H2O + dUTP(3-) <=> UTP (3-) + thioredoxin  (intracellular)
   Genes: nrdD
   KEGG R02023

16. NADPH:oxidized-thioredoxin oxidoreductase (MNXR5117_i), EC 1.6.4.5, 1.8.1.9
   H(+) + thioredoxin disulfide + NADPH <=> thioredoxin + NADP(+)  (intracellular)
   Genes: trxR or MetaCyc_GH1C_1121_MONOMER
   KEGG R02016

17. ATP:UDP phosphotransferase (MNXR55759_i), EC 2.7.4.6
   H(+) + UDP + ATP <=> UTP (3-) + ADP  (intracellular)
   Genes: GYY_RS01500
   KEGG R00156

18. CTP aminohydrolase (MNXR1476_i), EC 3.5.4.13
   H(+) + H2O + CTP(3-) <=> UTP (3-) + NH4(+)  (intracellular)
   Genes: dcd
   KEGG R00568

19. UTP:ammonia ligase (ADP-forming) (MNXR1317_i), EC 6.3.4.2
   2 H(+) + CTP(3-) + ADP + phosphate <=> UTP (3-) + NH4(+) + ATP  (intracellular)
   Genes: pyrG
   KEGG R00571

20. Cytosine aminohydrolase (MNXR1306_i), EC 3.5.4.1
   H(+) + H2O + cytosine <=> NH4(+) + uracil  (intracellular)
   KEGG R00974

21. Cytidine aminohydrolase (MNXR1374_i), EC 3.5.4.5
   H(+) + H2O + cytidine <=> NH4(+) + uridine  (intracellular)
   KEGG R01878

22. Uridine:phosphate alpha-D-ribosyltransferase (MNXR4548_i), EC 2.4.2.2, 2.4.2.3
   uridine + phosphate <=> uracil + alpha-D-ribose 1-phosphate(2-)  (intracellular)
   KEGG R01876

23. deoxyuridine:orthophosphate 2-deoxy-D-ribosyltransferase (MNXR1813_i), EC 2.4.2.1, 2.4.2.2, 2.4.2.23, 2.4.2.4
   2'-deoxyuridine + phosphate <=> uracil + 2-deoxy-alpha-D-ribose 1-phosphate(2-)  (intracellular)
   Genes: GYY_RS01725
   KEGG R02484

24. thymidine:phosphate deoxy-alpha-D-ribosyltransferase (MNXR5093_i), EC 2.4.2.2, 2.4.2.4
   thymidine + phosphate <=> thymine + 2-deoxy-alpha-D-ribose 1-phosphate(2-)  (intracellular)
   Genes: GYY_RS01725 or MetaCyc_GH1C_348_MONOMER
   KEGG R01570

25. uracil hydro-lyase (adding D-ribose 5-phosphate;pseudouridine-5'-phosphate-forming) (MNXR56054_i), EC 3.2.-.-, 4.2.1.70
   H2O + pseudouridine 5'-phosphate(2-) <=> uracil + D-ribose 5-phosphate  (intracellular)
   Genes: MetaCyc_GH1C_101_MONOMER
   KEGG R01055

26. UTP:L-glutamine amido-ligase (ADP-forming) (MNXR32700_i), EC 6.3.4.2
   2 H(+) + CTP(3-) + ADP + L-glutamate + phosphate <=> UTP (3-) + H2O + ATP + L-glutamine zwitterion  (intracellular)
   Genes: pyrG or MetaCyc_GH1C_1033_MONOMER
   KEGG R00573

27. hydrogen-carbonate:L-glutamine amido-ligase (ADP-forming, carbamate-phosphorylating) (MNXR33037_i), EC 6.3.5.5
   H2O + 2 ATP + L-glutamine zwitterion + bicarbonate <=> 2 H(+) + carbamoyl phosphate(2-) + 2 ADP + L-glutamate + phosphate  (intracellular)
   Genes: carB or carA or MetaCyc_GH1C_1176_MONOMER or MetaCyc_GH1C_1755_MONOMER
   KEGG R00575

28. carbamoyl-phosphate:L-aspartate carbamoyltransferase (MNXR856_i), EC 2.1.3.2
   H(+) + N-carbamoyl-L-aspartate(2-) + phosphate <=> carbamoyl phosphate(2-) + L-aspartate(1-)  (intracellular)
   Genes: pyrI or pyrB or MetaCyc_GH1C_1265_MONOMER or MetaCyc_GH1C_1829_MONOMER
   KEGG R01397

29. dUTP nucleotidohydrolase (MNXR1816_i), EC 3.6.1.19, 3.6.1.23
   H2O + dUTP(3-) <=> H(+) + diphosphate(3-) + dUMP  (intracellular)
   Genes: GYY_RS06065 or GYY_RS01155 or MetaCyc_GH1C_1240_MONOMER or MetaCyc_GH1C_1586_MONOMER
   KEGG R02100

30. ATP:dUMP phosphotransferase (MNXR56041_i), EC 2.7.4.14, 2.7.4.22, 2.7.4.25, 2.7.4.4, 2.7.4.9, 2.7.4.-
   dUDP + ADP <=> dUMP + ATP  (intracellular)
   Genes: tmk
   KEGG R02098

31. 5,10-Methylenetetrahydrofolate:dUMP C-methyltransferase (MNXR5095_i), EC 2.1.1.45
   (6R)-5,10-methylenetetrahydrofolate + dUMP <=> dTMP + dihydrofolate(2-)  (intracellular)
   Genes: GYY_RS07575 or MetaCyc_GH1C_1538_MONOMER
   KEGG R02101

32. ATP:dTMP phosphotransferase (MNXR55303_i), EC 2.7.4.12, 2.7.4.9
   dTDP + ADP <=> dTMP + ATP  (intracellular)
   Genes: tmk or MetaCyc_GH1C_1198_MONOMER
   KEGG R02094

33. Thymidylate 5'-phosphohydrolase (MNXR3878_i), EC 3.1.3.35, 3.1.3.5
   H2O + dTMP <=> thymidine + phosphate  (intracellular)
   Genes: surE
   KEGG R01569

34. deoxythymidine triphosphate:DNA deoxynucleotidyltransferase (DNA-directed) (MNXR14585_i), EC 2.7.7.7
   diphosphate(3-) + DNA <=> dTTP(3-) + DNA  (intracellular)
   Genes: GYY_RS00055 or GYY_RS00060 or polC or pol
   KEGG R00378

35. ATP:dTDP phosphotransferase (MNXR55761_i), EC 2.7.4.6
   H(+) + dTDP + ATP <=> dTTP(3-) + ADP  (intracellular)
   Genes: GYY_RS01500 or MetaCyc_GH1C_301_MONOMER
   KEGG R02093

36. ATP:dUDP phosphotransferase (MNXR55763_i), EC 2.7.4.6
   H(+) + ATP + dUDP <=> dUTP(3-) + ADP  (intracellular)
   Genes: GYY_RS01500 or MetaCyc_GH1C_301_MONOMER
   KEGG R02331

37. (S)-dihydroorotate:fumarate oxidoreductase (MNXR9364_i), EC 1.3.98.1
   orotate + succinate(2-) <=> (S)-dihydroorotate + fumarate(2-)  (intracellular)
   Genes: GYY_RS02315 or MetaCyc_GH1C_466_MONOMER
   KEGG R01867

38. (S)-dihydroorotate amidohydrolase (MNXR1576_i), EC 3.5.2.3
   H2O + (S)-dihydroorotate <=> H(+) + N-carbamoyl-L-aspartate(2-)  (intracellular)
   Genes: pyrC or MetaCyc_GH1C_1172_MONOMER
   KEGG R01993

39. (S)-dihydroorotate:quinone oxidoreductase (MNXR59294_i), EC 1.3.5.2
   orotate + a quinol <=> a quinone + (S)-dihydroorotate  (intracellular)
   Genes: GYY_RS02315
   KEGG R01868

40. (S)-dihydroorotate:NAD+ oxidoreductase (MNXR5700_i), EC 1.3.1.14, 1.3.3.2, 1.3.99.11
   H(+) + NADH(2-) + orotate <=> (S)-dihydroorotate + NAD(+)  (intracellular)
   Genes: GYY_RS02315
   KEGG R01869

41. ATP:CDP phosphotransferase (MNXR55760_i), EC 2.7.4.3, 2.7.4.6
   H(+) + CDP + ATP <=> CTP(3-) + ADP  (intracellular)
   Genes: GYY_RS01500 or MetaCyc_GH1C_301_MONOMER
   KEGG R00570

42. ATP:CMP phosphotransferase (MNXR55182_i), EC 2.7.4.14, 2.7.4.25, 2.7.4.3
   CDP + ADP <=> ATP + CMP  (intracellular)
   Genes: cmk or MetaCyc_GH1C_679_MONOMER
   KEGG R00512

43. Cytidine-5'-monophosphate phosphohydrolase (MNXR3877_i), EC 3.1.3.1, 3.1.3.2, 3.1.3.5
   H2O + CMP <=> cytidine + phosphate  (intracellular)
   Genes: surE
   KEGG R00511

44. ATP:dCMP phosphotransferase (MNXR55188_i), EC 2.7.4.14, 2.7.4.25, 2.7.4.-
   dCDP + ADP <=> dCMP(2-) + ATP  (intracellular)
   Genes: cmk or MetaCyc_GH1C_679_MONOMER
   KEGG R01665

45. 2'-Deoxycytidine 5'-monophosphate phosphohydrolase (MNXR3876_i), EC 3.1.3.-, 3.1.3.5
   H2O + dCMP(2-) <=> 2'-deoxycytidine + phosphate  (intracellular)
   Genes: surE
   KEGG R01664

46. dCDP nucleotidohydrolase (MNXR55753_i), EC 3.6.1.12, 3.6.1.15, 3.6.1.19, 3.6.1.6, 3.6.1.9
   H2O + dCDP <=> H(+) + dCMP(2-) + phosphate  (intracellular)
   Genes: cmk
   KEGG R01667

Genes: pyrH, cmk, MetaCyc_GH1C_1558_MONOMER, MetaCyc_GH1C_1811_MONOMER, MetaCyc_GH1C_411_MONOMER, MetaCyc_GH1C_679_MONOMER, carB, carA, MetaCyc_GH1C_1176_MONOMER, MetaCyc_GH1C_1755_MONOMER, pyrI, pyrB, MetaCyc_GH1C_1265_MONOMER, MetaCyc_GH1C_1829_MONOMER, pyrC, MetaCyc_GH1C_1172_MONOMER, GYY_RS02315, MetaCyc_GH1C_466_MONOMER, GYY_RS00440, pyrE, MetaCyc_GH1C_1653_MONOMER, GYY_RS00505, GYY_RS01325, GYY_RS01385, GYY_RS02320, spt4, GYY_RS07290, GYY_RS07310, GYY_RS07320, GYY_RS07485, GYY_RS07490, rpoB, rpoA1, rpoA2, GYY_RS07820, GYY_RS01500, dcd, pyrG, MetaCyc_GH1C_1033_MONOMER, upp, MetaCyc_GH1C_584_MONOMER, surE, MetaCyc_GH1C_301_MONOMER, trxR, MetaCyc_GH1C_1121_MONOMER, nrdD, MetaCyc_GH1C_1586_MONOMER, GYY_RS00055, GYY_RS00060, polC, pol, GYY_RS06065, GYY_RS01155, MetaCyc_GH1C_1240_MONOMER, tmk, GYY_RS01725, GYY_RS07575, MetaCyc_GH1C_1538_MONOMER, MetaCyc_GH1C_1198_MONOMER, MetaCyc_GH1C_348_MONOMER, pyrF, MetaCyc_GH1C_704_MONOMER, MetaCyc_GH1C_101_MONOMER